A KEGG organism pathway
Organism: Yersinia enterocolitica subsp. palearctica Y11 (serotype:0:3) (Prokaryotes > Bacteria > Enterobacteria > Yersinia)
The steps and any description are KEGG's general ones. This genome's genes are matched to them by orthology.

## Interactions and regulation (reference wiring, genes placed by orthology)
- Key: -> activation, -| inhibition, => induced expression, =| repressed expression, --- binding, -+- dissociation, ..> indirect effect, -/- lost interaction, ... state change.
- Y11_00731 [ptsI] -> Y11_00741 [ptsH] (phosphorylation)
- Y11_00741 [ptsH] -> the complex of Y11_00721 [crr] + PTS; PTS; the complex of PTS system + Y11_00721 [crr]; PTS system; the complex of Y11_01231 [ascF] + Y11_00721 [crr]; the complex of PTS + Y11_00721 [crr]; the complex of Y11_01611 [celB] group (Y11_01611 [celB], Y11_30851 [celB], Y11_30871 [celB], Y11_42021 [celB]) + Y11_01621 [celA]/Y11_30861 [celA]/Y11_42011 [celA] + Y11_01591 [celC]/Y11_30881 [celC]/Y11_42041 [celC]; PTS system/fructose-specific; the complex of Y11_06281 [manZ] + Y11_06291 [manY] + PTS system; the complex of Y11_22411 [sorM] + Y11_22401 [sorA] + Y11_22391 [sorB] + Y11_22381 [sorF]; the complex of Y11_11981 [agaV] + Y11_12001 [agaE] + Y11_11991 [agaW] + Y11_12011 [agaF]; Y11_12011 [agaF]; the complex of Y11_43221 [srlE] + Y11_43211 [srlB] + Y11_43231 [srlA]; the complex of Y11_01991 [ulaA] + Y11_02011 [ulaC] + Y11_02001 [ulaB] (phosphorylation)
- The complex of Y11_00721 [crr] + PTS is linked to D-Glucose 6-phosphate (relation type not given)
- The complex of Y11_06281 [manZ] + Y11_06291 [manY] + PTS system is linked to D-Mannose 6-phosphate (relation type not given)
- PTS is linked to N-Acetyl-D-glucosamine 6-phosphate (relation type not given)
- The complex of PTS system + Y11_00721 [crr] is linked to Maltose 6'-phosphate/D-Glucose 6-phosphate (relation type not given)
- The complex of Y11_22411 [sorM] + Y11_22401 [sorA] + Y11_22391 [sorB] + Y11_22381 [sorF] is linked to Sorbose 1-phosphate (relation type not given)
- PTS is linked to Arbutin 6-phosphate/Salicin 6-phosphate (relation type not given)
- PTS system is linked to Sucrose 6-phosphate (relation type not given)
- The complex of Y11_01231 [ascF] + Y11_00721 [crr] is linked to Arbutin 6-phosphate/Salicin 6-phosphate/6-Phospho-beta-D-glucosyl-(1,4)-D-glucose (relation type not given)
- Y11_12011 [agaF] is linked to D-Galactosamine 6-phosphate (relation type not given)
- The complex of Y11_11981 [agaV] + Y11_12001 [agaE] + Y11_11991 [agaW] + Y11_12011 [agaF] is linked to N-Acetyl-D-galactosamine 6-phosphate (relation type not given)
- The complex of PTS + Y11_00721 [crr] is linked to N-Acetylmuramic acid 6-phosphate (relation type not given)
- The complex of PTS system + Y11_00721 [crr] is linked to alpha,alpha'-Trehalose 6-phosphate (relation type not given)
- The complex of Y11_43221 [srlE] + Y11_43211 [srlB] + Y11_43231 [srlA] is linked to Sorbitol 6-phosphate (relation type not given)
- PTS system/fructose-specific is linked to D-Mannitol 1-phosphate (relation type not given)
- The complex of Y11_01991 [ulaA] + Y11_02011 [ulaC] + Y11_02001 [ulaB] is linked to L-Ascorbate 6-phosphate (relation type not given)
- The complex of Y11_01611 [celB] group + Y11_01621 [celA]/Y11_30861 [celA]/Y11_42011 [celA] + Y11_01591 [celC]/Y11_30881 [celC]/Y11_42041 [celC] is linked to N,N'-Diacetylchitobiose 6'-phosphate/6-Phospho-beta-D-glucosyl-(1,4)-D-glucose (relation type not given)
- Y11_00731 [ptsI] -> fructose-specific/Y11_00741 [ptsH] (phosphorylation)
- fructose-specific/Y11_00741 [ptsH] -> PTS system (phosphorylation)
- D-Glucose is linked to the complex of Y11_00721 [crr] + PTS (relation type not given)
- D-Mannose is linked to the complex of Y11_06281 [manZ] + Y11_06291 [manY] + PTS system (relation type not given)
- Y11_03251 [fruK] is linked to beta-D-Fructose 1,6-bisphosphate (relation type not given)
- N-Acetyl-D-glucosamine is linked to PTS (relation type not given)
- Maltose/D-Glucose is linked to the complex of PTS system + Y11_00721 [crr] (relation type not given)
- Sorbose is linked to the complex of Y11_22411 [sorM] + Y11_22401 [sorA] + Y11_22391 [sorB] + Y11_22381 [sorF] (relation type not given)
- Y11_40671 [ptsP] -> Y11_26541 [ptsO] (phosphorylation)
- Y11_26541 [ptsO] -> Y11_26521 [ptsN] (phosphorylation)
- Sucrose is linked to PTS system (relation type not given)
- Arbutin/Salicin is linked to PTS (relation type not given)
- Arbutin/Salicin/Cellobiose is linked to the complex of Y11_01231 [ascF] + Y11_00721 [crr] (relation type not given)
- N-Acetyl-D-galactosamine is linked to the complex of Y11_11981 [agaV] + Y11_12001 [agaE] + Y11_11991 [agaW] + Y11_12011 [agaF] (relation type not given)
- D-Galactosamine is linked to Y11_12011 [agaF] (relation type not given)
- Nitrogen is linked to Y11_26521 [ptsN] (relation type not given)
- alpha,alpha-Trehalose is linked to the complex of PTS system + Y11_00721 [crr] (relation type not given)
- N-Acetylmuramate is linked to the complex of PTS + Y11_00721 [crr] (relation type not given)
- D-Sorbitol is linked to the complex of Y11_43221 [srlE] + Y11_43211 [srlB] + Y11_43231 [srlA] (relation type not given)
- Mannitol is linked to PTS system/fructose-specific (relation type not given)
- Ascorbate is linked to the complex of Y11_01991 [ulaA] + Y11_02011 [ulaC] + Y11_02001 [ulaB] (relation type not given)
- Cellobiose/Chitobiose is linked to the complex of Y11_01611 [celB] group + Y11_01621 [celA]/Y11_30861 [celA]/Y11_42011 [celA] + Y11_01591 [celC]/Y11_30881 [celC]/Y11_42041 [celC] (relation type not given)

## Genes
- Y11_03251: 1-phosphofructokinase [K00882; EC 2.7.1.56]
- Y11_12011: PTS system, N-acetylgalactosamine-and galactosamine-specific IIA component [K02744; EC 2.7.1.-]
- Y11_11981: PTS system, N-acetylgalactosamine-specific IIB component [K02745; EC 2.7.1.-]
- Y11_11991: PTS system, N-acetylgalactosamine-specific IIC component [K02746]
- Y11_12001: PTS system, N-acetylgalactosamine-specific IID component [K02747]
- PTS system (Y11_21241): PTS system, maltose and glucose-specific IIB component [K02750; EC 2.7.1.208, 2.7.1.-]
- Y11_01231: PTS system, arbutin-, cellobiose-, and salicin-specific IIBC component [K02753; EC 2.7.1.-]
- PTS (Y11_02891): PTS system, beta-glucoside-specific IIC component; PTS system,beta-glucoside-specific IIA component [K02757; EC 2.7.1.-]
- Y11_01591: PTS system, cellobiose-specific IIA component [K02759; EC 2.7.1.196, 2.7.1.205]
- Y11_30881: PTS system, cellobiose-specific IIA component [K02759; EC 2.7.1.196, 2.7.1.205]
- Y11_42041: PTS system, chitobiose-specific IIA component [K02759; EC 2.7.1.196, 2.7.1.205]
- Y11_01621: PTS system, cellobiose-specific IIB component [K02760; EC 2.7.1.196, 2.7.1.205]
- Y11_30861: PTS system, cellobiose-specific IIB component [K02760; EC 2.7.1.196, 2.7.1.205]
- Y11_42011: PTS system, chitobiose-specific IIB component [K02760; EC 2.7.1.196, 2.7.1.205]
- Y11_01611: PTS system, cellobiose-specific IIC component [K02761]
- Y11_30851: PTS system, cellobiose-specific IIC component [K02761]
- Y11_30871: PTS system, cellobiose-specific IIC component [K02761]
- Y11_42021: PTS system, chitobiose-specific IIC component [K02761]
- PTS system (Y11_03271): PTS system, fructose-specific IIC component [K02770; EC 2.7.1.202]
- Y11_00721: PTS system, glucose-specific IIA component [K02777; EC 2.7.1.-]
- PTS (Y11_05361): PTS system, glucose-specific IIC component [K02779; EC 2.7.1.199]
- Y11_43211: PTS system, glucitol/sorbitol-specific IIA component [K02781; EC 2.7.1.198]
- Y11_43221: PTS system, glucitol/sorbitol-specific IIB component and second of two IIC components [K02782; EC 2.7.1.198]
- Y11_43231: PTS system, glucitol/sorbitol-specific IIC component [K02783]
- Y11_00741: phosphocarrier protein of PTS system [K02784]
- PTS system (Y11_10011): PTS system, maltose and glucose-specific IIB component [K02791; EC 2.7.1.199, 2.7.1.208]
- PTS system (Y11_06301): PTS system, mannose-specific IIB component [K02794; EC 2.7.1.191]
- Y11_06291: PTS system, mannose-specific IIC component [K02795]
- Y11_06281: PTS system, mannose-specific IID component [K02796]
- fructose-specific (Y11_15241): fructose-specific phosphocarrier protein HPr; PTS system, fructose-specific IIA component [K02798; EC 2.7.1.197]
- PTS system (Y11_30351): PTS system, mannitol-specific IIB component; PTS system, mannitol-specific IIA component [K02800; EC 2.7.1.197]
- PTS (Y11_18981): PTS system,N-acetylglucosamine-specific IIB component; PTS system, N-acetylglucosamine-specific IIC component [K02804; EC 2.7.1.193]
- Y11_26521: PTS system nitrogen-specific IIA component, PtsN [K02806; EC 2.7.1.-]
- PTS system (Y11_37851): PTS system, sucrose-specific IIC component [K02810; EC 2.7.1.211]
- Y11_22381: PTS system, sorbose-specific IIA component [K02812; EC 2.7.1.206]
- Y11_22391: PTS system, sorbose-specific IIB component [K02813; EC 2.7.1.206]
- Y11_22401: PTS system, sorbose-specific IIC component [K02814]
- Y11_22411: PTS system, sorbose-specific IID component [K02815]
- PTS system (Y11_26651): PTS system, trehalose-specific IIC component [K02819; EC 2.7.1.201]
- Y11_02011: PTS system, IIA component, possible mannitol permease [K02821; EC 2.7.1.194]
- Y11_02001: putative sugar phosphotransferase component II B [K02822; EC 2.7.1.194]
- Y11_01991: putative integral membrane protein [K03475]
- Y11_00731: phosphoenolpyruvate-protein phosphotransferase of PTS system [K08483; EC 2.7.3.9]
- Y11_40671: phosphocarrier protein kinase/phosphorylase, nitrogen regulation associated [K08484; EC 2.7.3.9]
- Y11_26541: phosphocarrier protein, nitrogen regulation associated [K08485]
- fructose-specific (Y11_03241): fructose-specific phosphocarrier protein HPr; PTS system, fructose-specific IIA component [K11183; EC 2.7.1.202]
- PTS (Y11_25621): PTS system, sucrose-specific IIC component [K11192; EC 2.7.1.192]

The pathway described above: Phosphotransferase system (PTS) - Yersinia enterocolitica subsp. palearctica Y11 (serotype:0:3)
KEGG pathway yey02060
Class: Environmental Information Processing > Membrane transport
